One subsystem of AA6 (Toepfer-Lab/C7-maize-syncom), a genome-scale metabolic model of an organism or community that the file does not name: 4 reactions and 2 genes.
The model file names no subsystems; reactions are grouped by the subsystem or pathway that their identifiers have in BiGG, VMH, KEGG or MetaCyc, so a group may be only a fragment of its pathway.

1. Dihydropyrimidinase (dihydrothymine), EC 3.5.2.2
   5,6-Dihydrothymine + H2O → 3-Ureidoisobutyrate + H+  (cytosol)
   Genes: WP_079218382.1

2. Dihydrouracil dehydrogenase (NADP), EC 1.3.1.2
   5,6-dihydrouracil + NADP+ ⇌ H+ + NADPH + Uracil  (cytosol)

3. Dihydrothymin dehydrogenase (NADP), EC 1.3.1.2
   5,6-Dihydrothymine + NADP+ ⇌ H+ + NADPH + Thymine  (cytosol)

4. B-ureidopropionase, EC 3.5.1.6
   N-Carbamoyl-beta-alanine + H2O + 2 H+ → Beta-Alanine + CO2 + Ammonium  (cytosol)
   Genes: WP_079217585.1

Genes: WP_079218382.1, WP_079217585.1

Subsystem: Pyrimidine catabolism